A KEGG organism pathway
Organism: Plantactinospora sp. KBS50 (Prokaryotes > Bacteria > Actinomycetota > Plantactinospora)
The steps and any description are KEGG's general ones. This genome's genes are matched to them by orthology.

[Reaction sequence 1 (genes listed for only part of it)]
1. Palmitoyl-CoA => trans-Hexadec-2-enoyl-CoA. Palmitoyl-CoA + FAD <=> trans-Hexadec-2-enoyl-CoA + FADH2 (R01279, EC 1.3.8.7, 1.3.8.8). Catalysed by acyl-CoA dehydrogenase: CIK06_08495, CIK06_17590, CIK06_17695, CIK06_27175; long-chain-acyl-CoA dehydrogenase: CIK06_07800.
2. trans-Hexadec-2-enoyl-CoA <=> (S)-3-Hydroxyhexadecanoyl-CoA. (S)-3-Hydroxyhexadecanoyl-CoA <=> trans-Hexadec-2-enoyl-CoA + H2O (R04738, EC 4.2.1.17). Catalysed by enoyl-CoA hydratase: CIK06_06565.
3. (S)-3-Hydroxyhexadecanoyl-CoA <=> 3-Oxopalmitoyl-CoA. Reaction R04737. No gene is listed for this step.
4. 3-Oxopalmitoyl-CoA <=> Tetradecanoyl-CoA + Acetyl-CoA. Tetradecanoyl-CoA + Acetyl-CoA <=> CoA + 3-Oxopalmitoyl-CoA (R03991, EC 2.3.1.16). Catalysed by acetyl-CoA acyltransferase: CIK06_08300, CIK06_28400.
5. Tetradecanoyl-CoA => trans-Tetradec-2-enoyl-CoA. Tetradecanoyl-CoA + FAD <=> trans-Tetradec-2-enoyl-CoA + FADH2 (R03990, EC 1.3.8.7, 1.3.8.8). Catalysed by acyl-CoA dehydrogenase: CIK06_08495, CIK06_17590, CIK06_17695, CIK06_27175; long-chain-acyl-CoA dehydrogenase: CIK06_07800.
6. trans-Tetradec-2-enoyl-CoA <=> (S)-3-Hydroxytetradecanoyl-CoA. (S)-3-Hydroxytetradecanoyl-CoA <=> trans-Tetradec-2-enoyl-CoA + H2O (R04740, EC 4.2.1.17). Catalysed by enoyl-CoA hydratase: CIK06_06565.
7. (S)-3-Hydroxytetradecanoyl-CoA <=> 3-Oxotetradecanoyl-CoA. Reaction R04739. No gene is listed for this step.
8. 3-Oxotetradecanoyl-CoA <=> Lauroyl-CoA + Acetyl-CoA. Lauroyl-CoA + Acetyl-CoA <=> CoA + 3-Oxotetradecanoyl-CoA (R03858, EC 2.3.1.16). Catalysed by acetyl-CoA acyltransferase: CIK06_08300, CIK06_28400.
9. Lauroyl-CoA => 2-trans-Dodecenoyl-CoA. Lauroyl-CoA + FAD <=> 2-trans-Dodecenoyl-CoA + FADH2 (R03857, EC 1.3.8.7, 1.3.8.8). Catalysed by acyl-CoA dehydrogenase: CIK06_08495, CIK06_17590, CIK06_17695, CIK06_27175; long-chain-acyl-CoA dehydrogenase: CIK06_07800.
10. 2-trans-Dodecenoyl-CoA <=> (S)-3-Hydroxydodecanoyl-CoA. (S)-3-Hydroxydodecanoyl-CoA <=> 2-trans-Dodecenoyl-CoA + H2O (R04170, EC 4.2.1.17). Catalysed by enoyl-CoA hydratase: CIK06_06565.
11. (S)-3-Hydroxydodecanoyl-CoA <=> 3-Oxododecanoyl-CoA. Reaction R04741. No gene is listed for this step.
12. 3-Oxododecanoyl-CoA <=> Decanoyl-CoA + Acetyl-CoA. Decanoyl-CoA + Acetyl-CoA <=> CoA + 3-Oxododecanoyl-CoA (R04742, EC 2.3.1.16). Catalysed by acetyl-CoA acyltransferase: CIK06_08300, CIK06_28400.
13. Decanoyl-CoA => trans-Dec-2-enoyl-CoA. Decanoyl-CoA + FAD <=> trans-Dec-2-enoyl-CoA + FADH2 (R04754, EC 1.3.8.7, 1.3.8.8). Catalysed by acyl-CoA dehydrogenase: CIK06_08495, CIK06_17590, CIK06_17695, CIK06_27175; long-chain-acyl-CoA dehydrogenase: CIK06_07800.
14. trans-Dec-2-enoyl-CoA <=> (S)-Hydroxydecanoyl-CoA. (S)-Hydroxydecanoyl-CoA <=> trans-Dec-2-enoyl-CoA + H2O (R04744, EC 4.2.1.17). Catalysed by enoyl-CoA hydratase: CIK06_06565.
15. (S)-Hydroxydecanoyl-CoA <=> 3-Oxodecanoyl-CoA. Reaction R04743. No gene is listed for this step.
16. 3-Oxodecanoyl-CoA <=> Octanoyl-CoA + Acetyl-CoA. Octanoyl-CoA + Acetyl-CoA <=> CoA + 3-Oxodecanoyl-CoA (R03778, EC 2.3.1.16). Catalysed by acetyl-CoA acyltransferase: CIK06_08300, CIK06_28400.
17. Octanoyl-CoA => trans-Oct-2-enoyl-CoA. Octanoyl-CoA + FAD <=> trans-Oct-2-enoyl-CoA + FADH2 (R03777, EC 1.3.8.7, 1.3.8.8). Catalysed by acyl-CoA dehydrogenase: CIK06_08495, CIK06_17590, CIK06_17695, CIK06_27175; long-chain-acyl-CoA dehydrogenase: CIK06_07800.
18. trans-Oct-2-enoyl-CoA <=> (S)-3-Hydroxyoctanoyl-CoA. (S)-3-Hydroxyoctanoyl-CoA <=> trans-Oct-2-enoyl-CoA + H2O (R04746, EC 4.2.1.17). Catalysed by enoyl-CoA hydratase: CIK06_06565.
19. (S)-3-Hydroxyoctanoyl-CoA <=> 3-Oxooctanoyl-CoA. Reaction R04745. No gene is listed for this step.
20. 3-Oxooctanoyl-CoA <=> Hexanoyl-CoA + Acetyl-CoA. Hexanoyl-CoA + Acetyl-CoA <=> CoA + 3-Oxooctanoyl-CoA (R04747, EC 2.3.1.16). Catalysed by acetyl-CoA acyltransferase: CIK06_08300, CIK06_28400.
21. Hexanoyl-CoA => trans-Hex-2-enoyl-CoA. Hexanoyl-CoA + FAD <=> trans-Hex-2-enoyl-CoA + FADH2 (R04751, EC 1.3.8.7, 1.3.8.8). Catalysed by acyl-CoA dehydrogenase: CIK06_08495, CIK06_17590, CIK06_17695, CIK06_27175; long-chain-acyl-CoA dehydrogenase: CIK06_07800.
22. trans-Hex-2-enoyl-CoA <=> (S)-Hydroxyhexanoyl-CoA. (S)-Hydroxyhexanoyl-CoA <=> trans-Hex-2-enoyl-CoA + H2O (R04749, EC 4.2.1.17). Catalysed by enoyl-CoA hydratase: CIK06_06565.
23. (S)-Hydroxyhexanoyl-CoA <=> 3-Oxohexanoyl-CoA. Reaction R04748. No gene is listed for this step.
24. 3-Oxohexanoyl-CoA <=> Butanoyl-CoA + Acetyl-CoA. Acetyl-CoA + Butanoyl-CoA <=> CoA + 3-Oxohexanoyl-CoA (R01177, EC 2.3.1.16, 2.3.1.9). Catalysed by acetyl-CoA C-acetyltransferase: CIK06_00935, CIK06_04970, CIK06_23020; acetyl-CoA acyltransferase: CIK06_08300, CIK06_28400.
25. Butanoyl-CoA => Crotonoyl-CoA. Butanoyl-CoA + FAD <=> FADH2 + Crotonoyl-CoA (R01175, EC 1.3.8.7). Catalysed by acyl-CoA dehydrogenase: CIK06_08495, CIK06_17590, CIK06_17695, CIK06_27175.
26. Crotonoyl-CoA <=> (S)-3-Hydroxybutanoyl-CoA. (S)-3-Hydroxybutanoyl-CoA <=> Crotonoyl-CoA + H2O (R03026, EC 4.2.1.17). Catalysed by enoyl-CoA hydratase: CIK06_06565.
27. (S)-3-Hydroxybutanoyl-CoA <=> Acetoacetyl-CoA. Reaction R01975. No gene is listed for this step.
28. Acetoacetyl-CoA <=> Acetyl-CoA. 2 Acetyl-CoA <=> CoA + Acetoacetyl-CoA (R00238, EC 2.3.1.16, 2.3.1.9). Catalysed by acetyl-CoA C-acetyltransferase: CIK06_00935, CIK06_04970, CIK06_23020; acetyl-CoA acyltransferase: CIK06_08300, CIK06_28400.

[Further reactions]
* Hexadecanoic acid <=> Palmitoyl-CoA. ATP + Hexadecanoic acid + CoA <=> AMP + Palmitoyl-CoA + Diphosphate (R01280, EC 6.2.1.3). Catalysed by long-chain-fatty-acid---CoA ligase: CIK06_11090, CIK06_17660, CIK06_18280, CIK06_20200, CIK06_20690.
* Glutaryl-CoA => Crotonoyl-CoA. Glutaryl-CoA + FAD <=> FADH2 + Crotonoyl-CoA + CO2 (R02487, EC 1.3.8.6). Catalysed by glutaryl-CoA dehydrogenase: CIK06_02780, CIK06_23690.
* Primary alcohol <=> Aldehyde. Primary alcohol + NAD+ <=> Aldehyde + NADH + H+ (R00623, EC 1.1.1.1). Catalysed by alcohol dehydrogenase, propanol-preferring: CIK06_09590.
* Aldehyde <=> Fatty acid. Aldehyde + NAD+ + H2O <=> Fatty acid + NADH + H+ (R00631, EC 1.2.1.3). Catalysed by aldehyde dehydrogenase (NAD+): CIK06_25030.

This pathway is Fatty acid degradation - Plantactinospora sp. KBS50.
KEGG pathway plk00071
Class: Metabolism > Lipid metabolism

[Modules complete in this genome]
* beta-Oxidation, acyl-CoA synthesis (M00086)
